A KEGG organism pathway
Organism: Streptococcus intermedius C270 (Prokaryotes > Bacteria > Bacilli > Streptococcus)
The steps and any description are KEGG's general ones. This genome's genes are matched to them by orthology.

## Reactions
L-Asparagine => L-Aspartate. L-Asparagine + H2O <=> L-Aspartate + Ammonia (R00485, EC 3.5.1.1). Catalysed by L-asparaginase: ansB (SII_1465).
Glycine <=> L-Serine. 5,10-Methylenetetrahydrofolate + Glycine + H2O <=> Tetrahydrofolate + L-Serine (R00945, EC 2.1.2.1). Catalysed by glycine hydroxymethyltransferase: glyA (SII_0794).

The pathway described above: Cyanoamino acid metabolism - Streptococcus intermedius C270
KEGG pathway siu00460
Class: Metabolism > Metabolism of other amino acids
